Streptococcus_criceti_MAG_02__testmultiplegenomes_RAST_fbamodel_SEED_model (TheMEMOLab/SalmonMicrobialGenomeAtlas_SMGA): Fructose and mannose metabolism
Organism: Streptococcus criceti
4 reactions and 5 genes.
The model file names no subsystems; reactions are grouped by the subsystem or pathway that their identifiers have in BiGG, VMH, KEGG or MetaCyc, so a group may be only a fragment of its pathway.

- L-Sorbose + Protein N-pros-phosphohistidine ⇌ L-Sorbose 1P + Protein histidine in the cytosol_0. Protein-N(pai)-phosphohistidine:sugar N(pai)-phosphotransferase (EC 2.7.1.69), encoded by Streptococcus_criceti_MAG_02__testmultiplegenomes.RAST.CDS.55.
- ATP + D-fructose-1-phosphate → ADP + H+ + D-fructose-1,6-bisphosphate in the cytosol_0. ATP:D-fructose-1-phosphate 6-phosphotransferase (EC 2.7.1.56), encoded by Streptococcus_criceti_MAG_02__testmultiplegenomes.RAST.CDS.588 and Streptococcus_criceti_MAG_02__testmultiplegenomes.RAST.CDS.1374.
- NAD + Sorbitol 6-phosphate ⇌ NADH + H+ + D-fructose-6-phosphate in the cytosol_0. D-sorbitol-6-phosphate:NAD 2-oxidoreductase (EC 1.1.1.140), encoded by Streptococcus_criceti_MAG_02__testmultiplegenomes.RAST.CDS.2771.
- D-mannose-6-phosphate ⇌ D-Mannose1-phosphate in the cytosol_0. D-Mannose 6-phosphate 1,6-phosphomutase (EC 5.4.2.8), encoded by Streptococcus_criceti_MAG_02__testmultiplegenomes.RAST.CDS.2930.

Genes: Streptococcus_criceti_MAG_02__testmultiplegenomes.RAST.CDS.55, Streptococcus_criceti_MAG_02__testmultiplegenomes.RAST.CDS.588, Streptococcus_criceti_MAG_02__testmultiplegenomes.RAST.CDS.1374, Streptococcus_criceti_MAG_02__testmultiplegenomes.RAST.CDS.2771, Streptococcus_criceti_MAG_02__testmultiplegenomes.RAST.CDS.2930